Aromatic Compounds Degradation, B Ketoadipate pathway in Pseudomonas putida KT2440
Subsystem of m9-EX_glc_e7.44-EX_h2o2_e0.5-oxidative_stress_60minContext_Model (extrevaro/e-merlin), a genome-scale metabolic model of Pseudomonas putida KT2440. It holds 22 reactions and 28 genes.
The model file names no subsystems; reactions are grouped by the subsystem or pathway that their identifiers have in BiGG, VMH, KEGG or MetaCyc, so a group may be only a fragment of its pathway.

- 3,4-Dihydroxy-trans-cinnamate + ATP C10H12N5O13P3 + CoA => AMP C10H12N5O7P + Caffeoyl-CoA + Diphosphate in the cytosol. Feruloyl coenzyme A synthetase  AMP forming (EC 6.2.1.12), encoded by PP_3356.
- Caffeoyl-CoA + H2O => 3,4-dihydroxybenzaldehyde + Acetyl-CoA in the cytosol. Enoyl CoA hydratasealdolase, encoded by PP_3358.
- 3,4-dihydroxybenzaldehyde + H2O + NAD+ => 3,4-Dihydroxybenzoate + 2 H+ + NADH in the cytosol. Vanillin NAD oxidoreductase  34dhbald, encoded by PP_3357.
- 3,4-Dihydroxybenzoate + O2 => Cis,cis-Butadiene-1,2,4-tricarboxylate + 2 H+ in the cytosol. Protocatechuate 3 4 dioxygenase (EC 1.13.11.3), encoded by PP_4655 and PP_4656.
- Cis,cis-Butadiene-1,2,4-tricarboxylate + H+ => 4-Carboxymuconolactone in the cytosol. 3 carboxy cis cis muconate cycloisomerase (EC 5.5.1.2), encoded by PP_1379.
- 4-Carboxymuconolactone + H+ => 5-Oxo-4,5-dihydrofuran-2-acetate + CO2 in the cytosol. 4-CARBOXYMUCONOLACTONE-DECARBOXYLASE-RXN (EC 4.1.1.44), encoded by PP_1381 or PP_3648.
- Mucolactone <=> 5-Oxo-4,5-dihydrofuran-2-acetate in the cytosol. Mucolactone isomerase (EC 5.3.3.4), encoded by PP_3714.
- 5-Oxo-4,5-dihydrofuran-2-acetate + H2O => 3-Oxoadipate + H+ in the cytosol. 3-oxoadipate enol-lactone hydrolase (EC 3.1.1.24), encoded by PP_1380.
- 3-Oxoadipate + Succinyl-CoA => 3-Oxoadipyl-CoA + Succinate in the cytosol. 3-oxoadipate CoA-transferase (EC 2.8.3.6), encoded by PP_3951 and PP_3952.
- 3-Dehydroshikimate => 3,4-Dihydroxybenzoate + H2O in the cytosol. Dehydroshikimate dehydratase (EC 4.2.1.118), encoded by PP_2554.
- Benzoate + H+ + O2 + NADH => Cis-1,2-Dihydroxycyclohexa-3,5-diene-1-carboxylate + NAD+ in the cytosol. Benzoate 1,2-dioxygenase (EC 1.14.12.10), encoded by (PP_3161 and PP_3162 and PP_3163) or (pWW0_100 and pWW0_101 and pWW0_102).
- Cis-1,2-Dihydroxycyclohexa-3,5-diene-1-carboxylate + NAD+ => CO2 + Catechol + NADH in the cytosol. 1,2-dihydrodihydroxybenzoate dehydrogenase (EC 1.3.1.25), encoded by PP_3164 or pWW0_099.
- Catechol + O2 => Cis,cis-Muconate + 2 H+ in the cytosol. Catechol 1,2-dioxygenase; (EC 1.13.11.1), encoded by PP_3166 or PP_3713.
- Cis,cis-Muconate + H+ <=> Mucolactone in the cytosol. Muconate cycloisomerase (EC 5.5.1.1), encoded by PP_3715.
- Coniferyl aldehyde + H2O + NAD+ => Ferulate + 2 H+ + NADH in the cytosol. Coniferyl aldehyde dehydrogenase (EC 1.2.1.68), encoded by PP_5120.
- ATP C10H12N5O13P3 + CoA + Ferulate => AMP C10H12N5O7P + Feruloyl-CoA + Diphosphate in the cytosol. Feruloyl coenzyme A synthetase  AMP forming (EC 6.2.1.12, 6.2.1.34), encoded by PP_3356.
- Feruloyl-CoA + H2O => Acetyl-CoA + Vanillin in the cytosol. Enoyl coa hydratasealdolase (EC 4.1.2.41), encoded by PP_3358.
- H2O + NAD+ + Vanillin => 2 H+ + NADH + Vanillate in the cytosol. VanillinNAD oxidoreductase (EC 1.2.1.67), encoded by PP_3357.
- H+ + O2 + NADH + Vanillate => 3,4-Dihydroxybenzoate + Formaldehyde + H2O + NAD+ in the cytosol. Vanillateoxygen oxidoreductase  demethylating (EC 1.14.13.82), encoded by PP_3736 and PP_3737.
- Trans 4 Hydroxycinnamate C9H7O3 + ATP C10H12N5O13P3 + CoA => P coumaroyl CoA C30H38N7O18P3S1 + AMP C10H12N5O7P + Diphosphate in the cytosol. 4-Coumarate:Coa Ligase (AMP-Forming) (EC 6.2.1.12), encoded by PP_3356.
- P coumaroyl CoA C30H38N7O18P3S1 + H2O => 4-Hydroxybenzaldehyde + Acetyl-CoA in the cytosol. Enoyl CoA hydratasealdolase, encoded by PP_3358.
- 4-Hydroxybenzoate + H+ + O2 + NADPH => 3,4-Dihydroxybenzoate + H2O + NADP+ in the cytosol. 4 hydroxybenzoate NADPHoxygen oxidoreductase  3 hydroxylating (EC 1.14.13.2, 1.14.13.33), encoded by PP_3537.

Genes: PP_3164, pWW0_099, PP_3358, PP_3356, PP_3166, PP_3713, PP_2554, PP_3715, PP_1379, PP_3714, PP_1380, PP_4655, PP_4656, PP_3357, PP_3736, PP_3737, PP_3161, PP_3162, PP_3163, pWW0_100, pWW0_101, pWW0_102, PP_5120, PP_3951, PP_3952, PP_1381, PP_3648, PP_3537